One subsystem of Path2Models BMID000000140353, a genome-scale metabolic model of Lactobacillus casei (strain BL23): 9 reactions and 14 genes.
The model assigns no subsystems; reactions are grouped by the KEGG pathway of their KEGG reaction, so a group may be only a fragment of its pathway. Arrows are two-way because the pipeline did not curate directions.

- 2 H(+) + 3 H2O + 3 NADP(+) + hydrogen selenide ⇌ 5 H(+) + selenous acid + 3 NADPH in the intracellular. Hydrogen selenide:NADP+ oxidoreductase (EC 1.8.1.2, 1.8.1.9), encoded by LCABL_08900 or LCABL_10620.
- diphosphate(3-) + AMP + Sem-tRNA(Met) ⇌ L-selenomethionine + ATP + tRNA(Met) in the intracellular. Selenomethionine:tRNAMet ligase (AMP-forming) (EC 6.1.1.10), encoded by LCABL_27690.
- 5 H(+) + L-selenomethionine + tetrahydropteroyltri-L-glutamate(4-) ⇌ 5 H(+) + selenohomocysteine + 5-methyltetrahydropteroyltri-L-glutamate(4-) in the intracellular. 5-methyltetrahydropteroyltri-L-glutamate:L-selenohomocysteine Se-methyltransferase (EC 2.1.1.13, 2.1.1.14), encoded by LCABL_06830 or MetaCyc_GCHL_667_MONOMER.
- 2 H(+) + NH4(+) + pyruvate + selenohomocysteine ⇌ 2 H(+) + L-selenocystathionine + H2O in the intracellular. Selenocystathionine L-homocysteine-lyase (deaminating) (EC 4.4.1.8), encoded by LCABL_02990 or LCABL_04030 or LCABL_06620 or LCABL_10070 or MetaCyc_GCHL_391_MONOMER or MetaCyc_GCHL_988_MONOMER.
- H(+) + L-alanine zwitterion + an oxidized electron acceptor + hydrogen selenide ⇌ AH2 + L-selenocysteine zwitterion in the intracellular. L-selenocysteine selenide-lyase (L-alanine-forming) (EC 4.4.1.16), encoded by LCABL_14040.
- H2O + Se-methyl-L-selenocysteine zwitterion ⇌ NH4(+) + pyruvate + methylselenol in the intracellular. Se-methyl-L-selenocysteine methaneselenol-lyase (deaminating; pyruvate-forming) (EC 4.4.1.16), encoded by LCABL_14040.
- 2 H2O + 2 NADP(+) + methylselenol ⇌ 2 H(+) + Methylselenic acid + 2 NADPH in the intracellular. methaneselenol:NADP+ oxidoreductase (EC 1.8.1.9), encoded by LCABL_08900 or LCABL_10620.
- H(+) + phosphate + L-selenocysteinyl-tRNA(Sec) ⇌ selenophosphate + L-seryl-tRNA(Sec) in the intracellular. selenophosphate:L-seryl-tRNASec selenium transferase (EC 2.9.1.1), encoded by LCABL_28920 or MetaCyc_GCHL_2856_MONOMER.
- H2O + ATP + hydrogen selenide ⇌ H(+) + selenophosphate + AMP + phosphate in the intracellular. ATP:selenide, water phosphotransferase (EC 2.7.9.3), no gene assigned.

Genes: LCABL_08900, LCABL_10620, LCABL_27690, LCABL_14040, LCABL_28920, MetaCyc_GCHL_2856_MONOMER, LCABL_02990, LCABL_04030, LCABL_06620, LCABL_10070, MetaCyc_GCHL_391_MONOMER, MetaCyc_GCHL_988_MONOMER, LCABL_06830, MetaCyc_GCHL_667_MONOMER

Subsystem: Selenocompound metabolism